Organism: Homo sapiens
Category: Metabolic

Summary:
A triglyceride (TG, triacylglycerol, TAG, or triacylglyceride) is an ester derived from glycerol and three fatty acids. Triglycerides are the main constituents of body fat in humans and other animals, as well as vegetable fat. They are also present in the blood to enable the bidirectional transference of adipose fat and blood glucose from the liver, and are a major component of human skin oils. (Wikipedia) De novo biosynthesis of triglycerides is also known as the phosphatidic acid pathway, and it is mainly associated with the liver and adipose tissue. All membrane-localized enzymes are coloured dark green in the image. First, dihydroxyacetone phosphate (or glycerone phosphate) from glycolysis is used by the cytosolic enzyme glycerol-3-phosphate dehydrogenase [NAD(+)] to synthesize sn-glycerol 3-phosphate. Second, the mitochondrial outer membrane enzyme glycerol-3-phosphate acyltransferase esterifies an acyl-group to the sn-1 position of sn-glycerol 3-phosphate to form 1-acyl-sn-glycerol 3-phosphate (lysophosphatidic acid or LPA). The next three steps are localized to the endoplasmic reticulum membrane. The enzyme 1-acyl-sn-glycerol-3-phosphate acyltransferase converts LPA into phosphatidic acid (1,2-diacyl-sn-glycerol 3-phosphate) by esterifying an acyl-group to the sn-2 position of the glycerol backbone. Next, magnesium-dependent phosphatidate phosphatase catalyzes the conversion of phosphatidic acid into diacylglycerol. Last, the enzyme diacylglycerol O-acyltransferase synthesizes triacylglycerol from diacylglycerol and a fatty acyl-CoA.

Proteins:
Glycerol-3-phosphate acyltransferase 1, mitochondrial (GPAM, Q9HCL2); Glycerol-3-phosphate dehydrogenase [NAD(+)], cytoplasmic (GPD1, P21695); 1-acyl-sn-glycerol-3-phosphate acyltransferase alpha (AGPAT1, Q99943); Diacylglycerol O-acyltransferase 1 (DGAT1, O75907); Phosphatidate phosphatase LPIN1 (LPIN1, Q14693)

Metabolites:
Coenzyme A; DG(22:6(4Z,7Z,10Z,13Z,16Z,19Z)/16:1(9Z)/0:0); Dihydroxyacetone phosphate; Docosahexaenoyl-CoA; Glycerol 3-phosphate; Hydrogen Ion; LPA(22:6(4Z,7Z,10Z,13Z,16Z,19Z)/0:0); NAD; NADH; PA(22:6(4Z,7Z,10Z,13Z,16Z,19Z)/16:1(9Z)); Palmitoleyl-CoA; Phosphate; TG(22:6(4Z,7Z,10Z,13Z,16Z,19Z)/16:1(9Z)/22:6(4Z,7Z,10Z,13Z,16Z,19Z))[iso3]; Water

Reactions and transport:
1. NADH + Dihydroxyacetone phosphate + Hydrogen Ion => NAD + Glycerol 3-phosphate; catalysed by Glycerol-3-phosphate dehydrogenase [NAD(+)], cytoplasmic (GPD1)
2. Docosahexaenoyl-CoA + Glycerol 3-phosphate => Coenzyme A + LPA(22:6(4Z,7Z,10Z,13Z,16Z,19Z)/0:0); catalysed by Glycerol-3-phosphate acyltransferase 1, mitochondrial (GPAM)
3. LPA(22:6(4Z,7Z,10Z,13Z,16Z,19Z)/0:0) + Palmitoleyl-CoA => Coenzyme A + PA(22:6(4Z,7Z,10Z,13Z,16Z,19Z)/16:1(9Z)); catalysed by 1-acyl-sn-glycerol-3-phosphate acyltransferase alpha (AGPAT1)
4. Water + PA(22:6(4Z,7Z,10Z,13Z,16Z,19Z)/16:1(9Z)) => DG(22:6(4Z,7Z,10Z,13Z,16Z,19Z)/16:1(9Z)/0:0) + Phosphate; catalysed by Phosphatidate phosphatase LPIN1 (LPIN1)
5. Docosahexaenoyl-CoA + DG(22:6(4Z,7Z,10Z,13Z,16Z,19Z)/16:1(9Z)/0:0) => Coenzyme A + TG(22:6(4Z,7Z,10Z,13Z,16Z,19Z)/16:1(9Z)/22:6(4Z,7Z,10Z,13Z,16Z,19Z))[iso3]; catalysed by Diacylglycerol O-acyltransferase 1 (DGAT1)

Linked pathways:
Glycolysis via Dihydroxyacetone phosphate

References:
PMID 18238778, PMID 21873652, PMID 16214399, PMID 8944226, PMID 24549054, PMID 7772607, PMID 14702039, PMID 17974005

Pathway: De Novo Triacylglycerol Biosynthesis TG(22:6(4Z,7Z,10Z,13Z,16Z,19Z)/16:1(9Z)/22:6(4Z,7Z,10Z,13Z,16Z,19Z)) (SMP0016168, PW017043)